# De Novo Triacylglycerol Biosynthesis TG(18:3(9Z,12Z,15Z)/20:1(11Z)/22:6(4Z,7Z,10Z,13Z,16Z,19Z)) (SMP0025687, PW026562)

Organism: Homo sapiens
Category: Metabolic

## Description
A triglyceride (TG, triacylglycerol, TAG, or triacylglyceride) is an ester derived from glycerol and three fatty acids. Triglycerides are the main constituents of body fat in humans and other animals, as well as vegetable fat. They are also present in the blood to enable the bidirectional transference of adipose fat and blood glucose from the liver, and are a major component of human skin oils. (Wikipedia) De novo biosynthesis of triglycerides is also known as the phosphatidic acid pathway, and it is mainly associated with the liver and adipose tissue. All membrane-localized enzymes are coloured dark green in the image. First, dihydroxyacetone phosphate (or glycerone phosphate) from glycolysis is used by the cytosolic enzyme glycerol-3-phosphate dehydrogenase [NAD(+)] to synthesize sn-glycerol 3-phosphate. Second, the mitochondrial outer membrane enzyme glycerol-3-phosphate acyltransferase esterifies an acyl-group to the sn-1 position of sn-glycerol 3-phosphate to form 1-acyl-sn-glycerol 3-phosphate (lysophosphatidic acid or LPA). The next three steps are localized to the endoplasmic reticulum membrane. The enzyme 1-acyl-sn-glycerol-3-phosphate acyltransferase converts LPA into phosphatidic acid (1,2-diacyl-sn-glycerol 3-phosphate) by esterifying an acyl-group to the sn-2 position of the glycerol backbone. Next, magnesium-dependent phosphatidate phosphatase catalyzes the conversion of phosphatidic acid into diacylglycerol. Last, the enzyme diacylglycerol O-acyltransferase synthesizes triacylglycerol from diacylglycerol and a fatty acyl-CoA.

## Proteins
Glycerol-3-phosphate acyltransferase 1, mitochondrial (GPAM, Q9HCL2); Glycerol-3-phosphate dehydrogenase [NAD(+)], cytoplasmic (GPD1, P21695); 1-acyl-sn-glycerol-3-phosphate acyltransferase alpha (AGPAT1, Q99943); Diacylglycerol O-acyltransferase 1 (DGAT1, O75907); Phosphatidate phosphatase LPIN1 (LPIN1, Q14693)

## Metabolites
Coenzyme A; DG(18:3(9Z,12Z,15Z)/20:1(11Z)/0:0); Dihydroxyacetone phosphate; Docosahexaenoyl-CoA; Glycerol 3-phosphate; Gondoyl-CoA; Hydrogen Ion; LPA(18:3(9Z,12Z,15Z)/0:0); NAD; NADH; PA(18:3(9Z,12Z,15Z)/20:1(11Z)); Phosphate; TG(18:3(9Z,12Z,15Z)/20:1(11Z)/22:6(4Z,7Z,10Z,13Z,16Z,19Z)); Water; alpha-Linolenoyl-CoA

## Reactions
1. NADH + Dihydroxyacetone phosphate + Hydrogen Ion => NAD + Glycerol 3-phosphate; catalyst: Glycerol-3-phosphate dehydrogenase [NAD(+)], cytoplasmic (GPD1)
2. alpha-Linolenoyl-CoA + Glycerol 3-phosphate => Coenzyme A + LPA(18:3(9Z,12Z,15Z)/0:0); catalyst: Glycerol-3-phosphate acyltransferase 1, mitochondrial (GPAM)
3. Gondoyl-CoA + LPA(18:3(9Z,12Z,15Z)/0:0) => Coenzyme A + PA(18:3(9Z,12Z,15Z)/20:1(11Z)); catalyst: 1-acyl-sn-glycerol-3-phosphate acyltransferase alpha (AGPAT1)
4. PA(18:3(9Z,12Z,15Z)/20:1(11Z)) + Water => DG(18:3(9Z,12Z,15Z)/20:1(11Z)/0:0) + Phosphate; catalyst: Phosphatidate phosphatase LPIN1 (LPIN1)
5. Docosahexaenoyl-CoA + DG(18:3(9Z,12Z,15Z)/20:1(11Z)/0:0) => Coenzyme A + TG(18:3(9Z,12Z,15Z)/20:1(11Z)/22:6(4Z,7Z,10Z,13Z,16Z,19Z)); catalyst: Diacylglycerol O-acyltransferase 1 (DGAT1)

## Linked pathways
Glycolysis via Dihydroxyacetone phosphate

## References
PMID 18238778, PMID 21873652, PMID 16214399, PMID 8944226, PMID 24549054, PMID 7772607, PMID 14702039, PMID 17974005